Retinol metabolism in Nocardia terpenica
Subsystem of 455432.5 (emmamglass/ProbioticsAndWomensHealth), a genome-scale metabolic model of Nocardia terpenica. It holds 3 reactions and 16 genes.
The model file names no subsystems; reactions are grouped by the subsystem or pathway that their identifiers have in BiGG, VMH, KEGG or MetaCyc, so a group may be only a fragment of its pathway.
Identifiers like ret:RHE_CH00460 are KEGG genes, often of other species, which seem to stand in for this genome's matching genes.

1. Retinol Dehydrogenase (rxn32074_c), EC 1.1.1.1, 1.1.1.105
   Retinol + NAD ⇌ Retinal + NADH + H+  (cytosol)
   Genes: ret:RHE_CH00460 or ntp:CRH09_16320 or baco:OXB_2387 or bll:BLJ_0603 or dalk:DSCA_16220 or svl:Strvi_4446 or zpr:ZPR_1705 or atu:Atu1595 or hya:HY04AAS1_1631 or nfa:NFA_38820 or lbi:LEPBI_I3293 or ntp:CRH09_16885

2. Retinol: Nadp+ Oxidoreductase (rxn33016_c), EC 1.1.1.-, 1.1.1.300
   NADP + Retinol ⇌ NADPH + H+ + Retinal  (cytosol)
   Genes: nvn:NVIE_020260 or mbs:MRBBS_3184 or dvn:HQ394_13670 or rrs:RoseRS_0015

3. rxn11894 (rxn11894_c), EC 1.1.1.-
   9-cis-Retinol + NADP ⇌ 9-cis-Retinal + NADPH + H+  (cytosol)
   Genes: nvn:NVIE_020260 or mbs:MRBBS_3184 or dvn:HQ394_13670 or rrs:RoseRS_0015